A KEGG organism pathway
Organism: Xanthomonas citri pv. citri UI7 (Prokaryotes > Bacteria > other Gammaproteobacteria > Xanthomonas)
Projected from a reference pathway through KEGG orthologs, so not all of it need apply to this organism.

[Reaction sequence 1]
(1) Palmitoyl-CoA => trans-Hexadec-2-enoyl-CoA. Palmitoyl-CoA + FAD <=> trans-Hexadec-2-enoyl-CoA + FADH2 (R01279, EC 1.3.99.-). Catalysed by acyl-CoA dehydrogenase: J159_03216.
(2) trans-Hexadec-2-enoyl-CoA <=> (S)-3-Hydroxyhexadecanoyl-CoA. (S)-3-Hydroxyhexadecanoyl-CoA <=> trans-Hexadec-2-enoyl-CoA + H2O (R04738, EC 4.2.1.17). Catalysed by 3-hydroxyacyl-CoA dehydrogenase / enoyl-CoA hydratase / 3-hydroxybutyryl-CoA epimerase: J159_01458.
(3) (S)-3-Hydroxyhexadecanoyl-CoA <=> 3-Oxopalmitoyl-CoA. (S)-3-Hydroxyhexadecanoyl-CoA + NAD+ <=> 3-Oxopalmitoyl-CoA + NADH + H+ (R04737, EC 1.1.1.35). Catalysed by 3-hydroxyacyl-CoA dehydrogenase / enoyl-CoA hydratase / 3-hydroxybutyryl-CoA epimerase: J159_01458; 3-hydroxyacyl-CoA dehydrogenase: J159_02160.
(4) 3-Oxopalmitoyl-CoA <=> Tetradecanoyl-CoA + Acetyl-CoA. Tetradecanoyl-CoA + Acetyl-CoA <=> CoA + 3-Oxopalmitoyl-CoA (R03991, EC 2.3.1.16). Catalysed by acetyl-CoA acyltransferase: J159_02159.
(5) Tetradecanoyl-CoA => trans-Tetradec-2-enoyl-CoA. Tetradecanoyl-CoA + FAD <=> trans-Tetradec-2-enoyl-CoA + FADH2 (R03990, EC 1.3.99.-). Catalysed by acyl-CoA dehydrogenase: J159_03216.
(6) trans-Tetradec-2-enoyl-CoA <=> (S)-3-Hydroxytetradecanoyl-CoA. (S)-3-Hydroxytetradecanoyl-CoA <=> trans-Tetradec-2-enoyl-CoA + H2O (R04740, EC 4.2.1.17). Catalysed by 3-hydroxyacyl-CoA dehydrogenase / enoyl-CoA hydratase / 3-hydroxybutyryl-CoA epimerase: J159_01458.
(7) (S)-3-Hydroxytetradecanoyl-CoA <=> 3-Oxotetradecanoyl-CoA. (S)-3-Hydroxytetradecanoyl-CoA + NAD+ <=> 3-Oxotetradecanoyl-CoA + NADH (R04739, EC 1.1.1.35). Catalysed by 3-hydroxyacyl-CoA dehydrogenase / enoyl-CoA hydratase / 3-hydroxybutyryl-CoA epimerase: J159_01458; 3-hydroxyacyl-CoA dehydrogenase: J159_02160.
(8) 3-Oxotetradecanoyl-CoA <=> Lauroyl-CoA + Acetyl-CoA. Lauroyl-CoA + Acetyl-CoA <=> CoA + 3-Oxotetradecanoyl-CoA (R03858, EC 2.3.1.16). Catalysed by acetyl-CoA acyltransferase: J159_02159.
(9) Lauroyl-CoA => 2-trans-Dodecenoyl-CoA. Lauroyl-CoA + FAD <=> 2-trans-Dodecenoyl-CoA + FADH2 (R03857, EC 1.3.99.-). Catalysed by acyl-CoA dehydrogenase: J159_03216.
(10) 2-trans-Dodecenoyl-CoA <=> (S)-3-Hydroxydodecanoyl-CoA. (S)-3-Hydroxydodecanoyl-CoA <=> 2-trans-Dodecenoyl-CoA + H2O (R04170, EC 4.2.1.17). Catalysed by 3-hydroxyacyl-CoA dehydrogenase / enoyl-CoA hydratase / 3-hydroxybutyryl-CoA epimerase: J159_01458.
(11) (S)-3-Hydroxydodecanoyl-CoA <=> 3-Oxododecanoyl-CoA. (S)-3-Hydroxydodecanoyl-CoA + NAD+ <=> 3-Oxododecanoyl-CoA + NADH + H+ (R04741, EC 1.1.1.35). Catalysed by 3-hydroxyacyl-CoA dehydrogenase / enoyl-CoA hydratase / 3-hydroxybutyryl-CoA epimerase: J159_01458; 3-hydroxyacyl-CoA dehydrogenase: J159_02160.
(12) 3-Oxododecanoyl-CoA <=> Decanoyl-CoA + Acetyl-CoA. Decanoyl-CoA + Acetyl-CoA <=> CoA + 3-Oxododecanoyl-CoA (R04742, EC 2.3.1.16). Catalysed by acetyl-CoA acyltransferase: J159_02159.
(13) Decanoyl-CoA => trans-Dec-2-enoyl-CoA. Decanoyl-CoA + FAD <=> trans-Dec-2-enoyl-CoA + FADH2 (R04754, EC 1.3.99.-). Catalysed by acyl-CoA dehydrogenase: J159_03216.
(14) trans-Dec-2-enoyl-CoA <=> (S)-Hydroxydecanoyl-CoA. (S)-Hydroxydecanoyl-CoA <=> trans-Dec-2-enoyl-CoA + H2O (R04744, EC 4.2.1.17). Catalysed by 3-hydroxyacyl-CoA dehydrogenase / enoyl-CoA hydratase / 3-hydroxybutyryl-CoA epimerase: J159_01458.
(15) (S)-Hydroxydecanoyl-CoA <=> 3-Oxodecanoyl-CoA. (S)-Hydroxydecanoyl-CoA + NAD+ <=> 3-Oxodecanoyl-CoA + NADH + H+ (R04743, EC 1.1.1.35). Catalysed by 3-hydroxyacyl-CoA dehydrogenase: J159_02160.
(16) 3-Oxodecanoyl-CoA <=> Octanoyl-CoA + Acetyl-CoA. Octanoyl-CoA + Acetyl-CoA <=> CoA + 3-Oxodecanoyl-CoA (R03778, EC 2.3.1.16). Catalysed by acetyl-CoA acyltransferase: J159_02159.
(17) Octanoyl-CoA => trans-Oct-2-enoyl-CoA. Octanoyl-CoA + FAD <=> trans-Oct-2-enoyl-CoA + FADH2 (R03777, EC 1.3.99.-). Catalysed by acyl-CoA dehydrogenase: J159_03216.
(18) trans-Oct-2-enoyl-CoA <=> (S)-3-Hydroxyoctanoyl-CoA. (S)-3-Hydroxyoctanoyl-CoA <=> trans-Oct-2-enoyl-CoA + H2O (R04746, EC 4.2.1.17). Catalysed by 3-hydroxyacyl-CoA dehydrogenase / enoyl-CoA hydratase / 3-hydroxybutyryl-CoA epimerase: J159_01458.
(19) (S)-3-Hydroxyoctanoyl-CoA <=> 3-Oxooctanoyl-CoA. (S)-3-Hydroxyoctanoyl-CoA + NAD+ <=> 3-Oxooctanoyl-CoA + NADH + H+ (R04745, EC 1.1.1.35). Catalysed by 3-hydroxyacyl-CoA dehydrogenase / enoyl-CoA hydratase / 3-hydroxybutyryl-CoA epimerase: J159_01458; 3-hydroxyacyl-CoA dehydrogenase: J159_02160.
(20) 3-Oxooctanoyl-CoA <=> Hexanoyl-CoA + Acetyl-CoA. Hexanoyl-CoA + Acetyl-CoA <=> CoA + 3-Oxooctanoyl-CoA (R04747, EC 2.3.1.16). Catalysed by acetyl-CoA acyltransferase: J159_02159.
(21) Hexanoyl-CoA => trans-Hex-2-enoyl-CoA. Hexanoyl-CoA + FAD <=> trans-Hex-2-enoyl-CoA + FADH2 (R04751, EC 1.3.99.-). Catalysed by acyl-CoA dehydrogenase: J159_03216.
(22) trans-Hex-2-enoyl-CoA <=> (S)-Hydroxyhexanoyl-CoA. (S)-Hydroxyhexanoyl-CoA <=> trans-Hex-2-enoyl-CoA + H2O (R04749, EC 4.2.1.17). Catalysed by 3-hydroxyacyl-CoA dehydrogenase / enoyl-CoA hydratase / 3-hydroxybutyryl-CoA epimerase: J159_01458.
(23) (S)-Hydroxyhexanoyl-CoA <=> 3-Oxohexanoyl-CoA. (S)-Hydroxyhexanoyl-CoA + NAD+ <=> 3-Oxohexanoyl-CoA + NADH + H+ (R04748, EC 1.1.1.35). Catalysed by 3-hydroxyacyl-CoA dehydrogenase / enoyl-CoA hydratase / 3-hydroxybutyryl-CoA epimerase: J159_01458; 3-hydroxyacyl-CoA dehydrogenase: J159_02160.
(24) 3-Oxohexanoyl-CoA <=> Butanoyl-CoA + Acetyl-CoA. Acetyl-CoA + Butanoyl-CoA <=> CoA + 3-Oxohexanoyl-CoA (R01177, EC 2.3.1.16, 2.3.1.9). Catalysed by acetyl-CoA C-acetyltransferase: J159_00328, J159_01489; acetyl-CoA acyltransferase: J159_02159.
(25) Butanoyl-CoA => Crotonoyl-CoA. Butanoyl-CoA + FAD <=> FADH2 + Crotonoyl-CoA (R01175, EC 1.3.99.-). Catalysed by acyl-CoA dehydrogenase: J159_03216.
(26) Crotonoyl-CoA <=> (S)-3-Hydroxybutanoyl-CoA. (S)-3-Hydroxybutanoyl-CoA <=> Crotonoyl-CoA + H2O (R03026, EC 4.2.1.17). Catalysed by 3-hydroxyacyl-CoA dehydrogenase / enoyl-CoA hydratase / 3-hydroxybutyryl-CoA epimerase: J159_01458.
(27) (S)-3-Hydroxybutanoyl-CoA <=> Acetoacetyl-CoA. (S)-3-Hydroxybutanoyl-CoA + NAD+ <=> Acetoacetyl-CoA + NADH + H+ (R01975, EC 1.1.1.35). Catalysed by 3-hydroxyacyl-CoA dehydrogenase / enoyl-CoA hydratase / 3-hydroxybutyryl-CoA epimerase: J159_01458; 3-hydroxyacyl-CoA dehydrogenase: J159_02160.
(28) Acetoacetyl-CoA <=> Acetyl-CoA. 2 Acetyl-CoA <=> CoA + Acetoacetyl-CoA (R00238, EC 2.3.1.16, 2.3.1.9). Catalysed by acetyl-CoA C-acetyltransferase: J159_00328, J159_01489; acetyl-CoA acyltransferase: J159_02159.

[Further reactions]
- Hexadecanoic acid <=> Palmitoyl-CoA. ATP + Hexadecanoic acid + CoA <=> AMP + Palmitoyl-CoA + Diphosphate (R01280, EC 6.2.1.3). Catalysed by long-chain-fatty-acid---CoA ligase: J159_02024.
- (S)-3-Hydroxybutanoyl-CoA <=> (R)-3-Hydroxybutanoyl-CoA (R03276, EC 5.1.2.3). Catalysed by 3-hydroxyacyl-CoA dehydrogenase / enoyl-CoA hydratase / 3-hydroxybutyryl-CoA epimerase: J159_01458.
- Glutaryl-CoA => Crotonoyl-CoA. Glutaryl-CoA + FAD <=> FADH2 + Crotonoyl-CoA + CO2 (R02487, EC 1.3.8.6). Catalysed by glutaryl-CoA dehydrogenase: J159_01615.
- Primary alcohol <=> Aldehyde. Primary alcohol + NAD+ <=> Aldehyde + NADH + H+ (R00623, EC 1.1.1.1). Catalysed by alcohol dehydrogenase: J159_02991; S-(hydroxymethyl)glutathione dehydrogenase / alcohol dehydrogenase: J159_00770, J159_00854.
- Aldehyde <=> Fatty acid. Aldehyde + NAD+ + H2O <=> Fatty acid + NADH + H+ (R00631, EC 1.2.1.3). Catalysed by aldehyde dehydrogenase (NAD+): J159_04369, J159_01006.

The pathway described above: Fatty acid degradation - Xanthomonas citri pv. citri UI7
KEGG pathway xcu00071
Class: Metabolism > Lipid metabolism

[Modules complete in this genome]
- beta-Oxidation, acyl-CoA synthesis (M00086)
- beta-Oxidation (M00087)
